AGORA2 Alistipes sp cv1 ERR1022444: Propanoate metabolism
Organism: Alistipes sp cv1 ERR1022444
6 reactions and 14 genes.

- Acetoacetate + ATP + CoA => Acetoacetyl-CoA + AMP + Diphosphate in the cytosol. Acetoacetyl Coenzyme A:Acetate Coa-Transferase (EC 6.2.1.16), encoded by Alistipes_sp_cv1_ERR1022444.RAST.CDS.1318 or Alistipes_sp_cv1_ERR1022444.RAST.CDS.3825 or Alistipes_sp_cv1_ERR1022444.RAST.CDS.1319 or Alistipes_sp_cv1_ERR1022444.RAST.CDS.2342 or Alistipes_sp_cv1_ERR1022444.RAST.CDS.5337.
- Succinyl-CoA <=> (R)-methylmalonyl-CoA(5-) in the cytosol. Methylmalonyl-CoA mutase (EC 5.4.99.2), encoded by Alistipes_sp_cv1_ERR1022444.RAST.CDS.3883 or Alistipes_sp_cv1_ERR1022444.RAST.CDS.3884.
- (R)-methylmalonyl-CoA(5-) <=> (S)-methylmalonyl-CoA(5-) in the cytosol. methylmalonyl-CoA epimerase (EC 5.1.99.1), encoded by Alistipes_sp_cv1_ERR1022444.RAST.CDS.5096.
- 2-Oxobutanoate + CoA => Formate + Propanoyl-CoA in the cytosol. 2-Oxobutanoate formate lyase (EC 2.3.1.54), encoded by Alistipes_sp_cv1_ERR1022444.RAST.CDS.4874 or Alistipes_sp_cv1_ERR1022444.RAST.CDS.1326.
- ATP + Bicarbonate + Propanoyl-CoA => ADP + H+ + (S)-methylmalonyl-CoA(5-) + phosphate in the cytosol. Propionyl-CoA carboxylase (EC 6.4.1.3), encoded by Alistipes_sp_cv1_ERR1022444.RAST.CDS.3033 or Alistipes_sp_cv1_ERR1022444.RAST.CDS.507.
- phosphate + Propanoyl-CoA => CoA + Propanoyl phosphate in the cytosol. Phosphate acetyltransferase (EC 2.3.1.8), encoded by Alistipes_sp_cv1_ERR1022444.RAST.CDS.5874 or Alistipes_sp_cv1_ERR1022444.RAST.CDS.6100.